One subsystem of Homo sapiens (cnapy-org/metabolic-pathway-maps), a genome-scale metabolic model of Homo sapiens: 25 reactions and 24 genes.

1. Arachidonate 12-lipoxygenase
   Arachd c + O2 => 12HPET c  (cytosol)
   Genes: ALOX12

2. Arachidonate 12-lipoxygenase R, EC 1.13.11.-
   Arachd c + O2 => 12RHPET c  (cytosol)
   Genes: ALOX12B

3. Arachidonate 15-lipoxygenase, EC 1.13.11.33
   Arachd c + O2 => 15HPET c  (cytosol)
   Genes: ALOX15B or ALOX15

4. Arachidonate 5-lipoxygenase, EC 1.13.11.34
   Arachd c + O2 => 5HPET c  (cytosol)
   Genes: ALOX5

5. Arachidonate 5-lipoxygenase, EC 1.13.11.34
   5HPET c => H2O + LeuktrA4 c  (cytosol)
   Genes: ALOX5

6. Leukotriene A-4 hydrolase, EC 3.3.2.6
   H2O + LeuktrA4 c => LeuktrB4 c  (cytosol)
   Genes: LTA4H

7. Carbonyl reductase [NADPH] 1, EC 1.1.1.197
   H+ + NADPH + Prostg1 c => NADP+ + Prostge1 c  (cytosol)
   Genes: CBR1

8. Carbonyl reductase [NADPH] 1, EC 1.1.1.189
   H+ + NADPH + Prostge2 c => NADP+ + Prostgf2 c  (cytosol)
   Genes: CBR1

9. Leukotriene C4 carboxypeptidase
   H2O + LeuktrC4 c <=> Glycine + LeuktrF4 c  (cytosol)

10. Leukotriene D4 dipeptidase, EC 3.4.14.6
   H2O + LeuktrD4 c <=> Glycine + LeuktrE4 c  (cytosol)

11. Gamma-glutamyltransferase, EC 2.3.2.-
   L-Glutamate + LeuktrE4 c <=> H2O + LeuktrF4 c  (cytosol)

12. Leukotriene C4 synthase, EC 4.4.1.20
   Reduced glutathione + LeuktrA4 c => LeuktrC4 c  (endoplasmic reticulum)
   Genes: MGST2 or LTC4S or LTC4S or MGST3

13. Gamma-glutamyltransferase 5, EC 3.4.19.14
   H2O + LeuktrC4 c <=> L-Glutamate + LeuktrD4 c  (endoplasmic reticulum)
   Genes: GGT5

14. Cytochrome P450 4B1
   Arachd c + H+ + NADPH + O2 => 12harachd r + H2O + NADP+  (endoplasmic reticulum)
   Genes: CYP2F1

15. Cytochrome p450 4F12/4F2
   Arachd c + H+ + NADPH + O2 => H2O + NADP+ + Wharachd r  (endoplasmic reticulum)
   Genes: CYP4F12

16. Cytochrome p450 4F12/4F2
   H+ + LeuktrB4 c + NADPH + O2 => H2O + LeuktrB4woh r + NADP+  (endoplasmic reticulum)
   Genes: CYP4F12 or CYP4F2 or CYP4F3

17. Cytochrome p450 leukotriene B4
   LeuktrB4woh r + NADPH + 1.5 O2 => 2 H2O + LeuktrB4wcooh r + NADP+  (endoplasmic reticulum)

18. Cytochrome p450 4F8
   Arachd c + H+ + NADPH + O2 => 18harachd r + H2O + NADP+  (endoplasmic reticulum)
   Genes: CYP4F8

19. Prostaglandin G/H synthase
   Arachd c + H+ + NADPH + 2 O2 => H2O + NADP+ + Prostgh2 c  (cytosol)
   Genes: PTGS2 or PTGS1

20. Prostaglandin-H2 D-isomerase [Precursor], EC 5.3.99.2
   Prostgh2 c <=> Prostgd2 c  (cytosol)
   Genes: PTGDS or HPGDS

21. Prostaglandin G/H synthase
   Arachd c + H+ + NADPH + 2 O2 => H2O + NADP+ + Prostgh2 c  (endoplasmic reticulum)
   Genes: PTGS2 or PTGS1

22. Prostaglandin-H2 D-isomerase [Precursor], EC 5.3.99.2
   Prostgh2 c <=> Prostgd2 c  (endoplasmic reticulum)
   Genes: PTGDS or HPGDS

23. Prostaglandin E synthase, EC 5.3.99.3
   Prostgh2 c <=> Prostge2 c  (endoplasmic reticulum)
   Genes: PTGES or PTGES or PTGES2 or PTGES2 or PTGES2 or PTGES2

24. Prostaglandin I2 synthase, EC 5.3.99.4
   Prostgh2 c <=> Prostgi2 c  (endoplasmic reticulum)
   Genes: PTGIS

25. Thromboxane-A synthase, EC 5.3.99.5
   Prostgh2 c => Txa2 c  (endoplasmic reticulum)
   Genes: TBXAS1

Genes: ALOX12, ALOX12B, ALOX15B, ALOX15, ALOX5, CBR1, GGT5, LTA4H, MGST2, LTC4S, MGST3, CYP2F1, CYP4F12, CYP4F2, CYP4F3, CYP4F8, PTGDS, HPGDS, PTGES, PTGES2, PTGIS, PTGS2, PTGS1, TBXAS1

Subsystem: Eicosanoid Metabolism